One subsystem of Leaf41 (apachecolab/GEM-Generation-Pipeline), a genome-scale metabolic model of an organism or community that the file does not name: 10 reactions and 6 genes.

reaction | equation | compartment | EC | gene rule | PMID
Dephospho-CoA kinase | ATP + Dephospho-CoA => ADP + CoA + H+ | cytosol | 2.7.1.24 | WP_056851301.1 | -
2-dehydropantoate formaldehyde-lyase (3-methyl-2-oxobutanoate-forming) | 2-Dehydropantoate <=> 3-Methyl-2-oxobutanoate + Formaldehyde | cytosol | 2.1.2.11, 4.1.2.12 | WP_056851862.1 | -
3-methyl-2-oxobutanoate hydroxymethyltransferase | 3-Methyl-2-oxobutanoate + H_2O + 5,10-Methylenetetrahydrofolate => 2-Dehydropantoate + 5,6,7,8-Tetrahydrofolate | cytosol | 2.1.2.11 | WP_056851862.1 | -
2-dehydropantoate 2-reductase | 2-Dehydropantoate + H+ + NADPH => NADP+ + (R)-Pantoate | cytosol | 1.1.1.169 | WP_056851583.1 | -
Pantothenate synthase | Beta-Alanine + ATP + (R)-Pantoate => AMP + H+ + (R)-Pantothenate + Diphosphate | cytosol | 6.3.2.1 | WP_056851132.1 | -
Pantothenate kinase | ATP + (R)-Pantothenate => D-4'-Phosphopantothenate + ADP + H+ | cytosol | 2.7.1.33 | WP_056850837.1 | -
Phosphopantothenate-cysteine ligase | D-4'-Phosphopantothenate + CTP + L-Cysteine => N-((R)-4-Phosphopantothenoyl)-L-cysteine + CDP + H+ + Phosphate | cytosol | 6.3.2.5 | WP_056849430.1 | -
Phosphopantothenoylcysteine decarboxylase | N-((R)-4-Phosphopantothenoyl)-L-cysteine + H+ => CO_2 + Pantetheine 4'-phosphate | cytosol | 4.1.1.36 | WP_056849430.1 | -
Phosphopantothenate-cysteine ligase | D-4'-Phosphopantothenate + CTP + L-Cysteine => N-((R)-4-Phosphopantothenoyl)-L-cysteine + CMP + H+ + Diphosphate | cytosol | 6.3.2.5 | WP_056849430.1 | -
Phosphopantothenate-cysteine ligase | D-4'-Phosphopantothenate + CTP + L-Cysteine => N-((R)-4-Phosphopantothenoyl)-L-cysteine + CMP + H+ + Diphosphate | cytosol | - | WP_056849430.1 | -

Subsystem: CoA synthesis